A KEGG organism pathway
Organism: Xanthomonas cucurbitae (Prokaryotes > Bacteria > other Gammaproteobacteria > Xanthomonas)
Genes are placed on KEGG's reference pathway by orthology. The organism may not use every step.
Only part of this genome's gene assignments is listed here. (part 2 of 8)

Reaction sequence 6:
7) (S)-2-Aceto-2-hydroxybutanoate <=> (R)-3-Hydroxy-3-methyl-2-oxopentanoate (R05069, EC 1.1.1.86). Catalysed by ketol-acid reductoisomerase: ilvC.
8) (R)-3-Hydroxy-3-methyl-2-oxopentanoate => (R)-2,3-Dihydroxy-3-methylpentanoate. (R)-2,3-Dihydroxy-3-methylpentanoate + NADP+ <=> (R)-3-Hydroxy-3-methyl-2-oxopentanoate + NADPH + H+ (R05068, EC 1.1.1.86). Catalysed by ketol-acid reductoisomerase: ilvC.
9) (R)-2,3-Dihydroxy-3-methylpentanoate <=> (S)-3-Methyl-2-oxopentanoic acid. (R)-2,3-Dihydroxy-3-methylpentanoate <=> (S)-3-Methyl-2-oxopentanoic acid + H2O (R05070, EC 4.2.1.9). Catalysed by dihydroxy-acid dehydratase: EBN15_01695.
10) (S)-3-Methyl-2-oxopentanoic acid <=> L-Isoleucine. L-Isoleucine + 2-Oxoglutarate <=> (S)-3-Methyl-2-oxopentanoic acid + L-Glutamate (R02199, EC 2.6.1.42). Catalysed by branched-chain amino acid aminotransferase: EBN15_03565.

Reaction sequence 7:
1) 5-Phospho-alpha-D-ribose 1-diphosphate <=> 1-(5-Phospho-D-ribosyl)-ATP. 1-(5-Phospho-D-ribosyl)-ATP + Diphosphate <=> ATP + 5-Phospho-alpha-D-ribose 1-diphosphate (R01071, EC 2.4.2.17). Catalysed by ATP phosphoribosyltransferase: EBN15_07805.
2) 1-(5-Phospho-D-ribosyl)-ATP <=> Phosphoribosyl-AMP. 1-(5-Phospho-D-ribosyl)-ATP + H2O <=> Phosphoribosyl-AMP + Diphosphate (R04035, EC 3.6.1.31). Catalysed by phosphoribosyl-AMP cyclohydrolase / phosphoribosyl-ATP pyrophosphohydrolase: EBN15_07840.
3) Phosphoribosyl-AMP <=> 5-(5-Phospho-D-ribosylaminoformimino)-1-(5-phosphoribosyl)-imidazole-4-carboxamide. Phosphoribosyl-AMP + H2O <=> 5-(5-Phospho-D-ribosylaminoformimino)-1-(5-phosphoribosyl)-imidazole-4-carboxamide (R04037, EC 3.5.4.19). Catalysed by phosphoribosyl-AMP cyclohydrolase / phosphoribosyl-ATP pyrophosphohydrolase: EBN15_07840.
4) 5-(5-Phospho-D-ribosylaminoformimino)-1-(5-phosphoribosyl)-imidazole-4-carboxamide <=> N-(5'-Phospho-D-1'-ribulosylformimino)-5-amino-1-(5''-phospho-D-ribosyl)-4-imidazolecarboxamide (R04640, EC 5.3.1.16). Catalysed by phosphoribosylformimino-5-aminoimidazole carboxamide ribotide isomerase: hisA (EBN15_07830).
5) N-(5'-Phospho-D-1'-ribulosylformimino)-5-amino-1-(5''-phospho-D-ribosyl)-4-imidazolecarboxamide <=> D-erythro-1-(Imidazol-4-yl)glycerol 3-phosphate. N-(5'-Phospho-D-1'-ribulosylformimino)-5-amino-1-(5''-phospho-D-ribosyl)-4-imidazolecarboxamide + L-Glutamine <=> D-erythro-1-(Imidazol-4-yl)glycerol 3-phosphate + 1-(5'-Phosphoribosyl)-5-amino-4-imidazolecarboxamide + L-Glutamate (R04558, EC 4.3.2.10). Catalysed by imidazole glycerol-phosphate synthase subunit HisF: hisF (EBN15_07835); imidazole glycerol-phosphate synthase subunit HisH: hisH (EBN15_07825).
6) D-erythro-1-(Imidazol-4-yl)glycerol 3-phosphate <=> 3-(Imidazol-4-yl)-2-oxopropyl phosphate. D-erythro-1-(Imidazol-4-yl)glycerol 3-phosphate <=> 3-(Imidazol-4-yl)-2-oxopropyl phosphate + H2O (R03457, EC 4.2.1.19). Catalysed by imidazoleglycerol-phosphate dehydratase / histidinol-phosphatase: hisB (EBN15_07820).
7) 3-(Imidazol-4-yl)-2-oxopropyl phosphate <=> L-Histidinol phosphate. L-Histidinol phosphate + 2-Oxoglutarate <=> 3-(Imidazol-4-yl)-2-oxopropyl phosphate + L-Glutamate (R03243, EC 2.6.1.9). Catalysed by histidinol-phosphate aminotransferase: EBN15_07815.
8) L-Histidinol phosphate <=> L-Histidinol. L-Histidinol phosphate + H2O <=> L-Histidinol + Orthophosphate (R03013, EC 3.1.3.15). Catalysed by imidazoleglycerol-phosphate dehydratase / histidinol-phosphatase: hisB.
9) L-Histidinol <=> L-Histidinal. L-Histidinol + NAD+ <=> L-Histidinal + NADH + H+ (R03012, EC 1.1.1.23). Catalysed by histidinol dehydrogenase: hisD (EBN15_07810).
10) L-Histidinal <=> L-Histidine. L-Histidinal + H2O + NAD+ <=> L-Histidine + NADH + H+ (R01163, EC 1.1.1.23). Catalysed by histidinol dehydrogenase: hisD.

Reaction sequence 8:
1) L-Aspartate <=> 4-Phospho-L-aspartate. ATP + L-Aspartate <=> ADP + 4-Phospho-L-aspartate (R00480, EC 2.7.2.4). Catalysed by bifunctional aspartokinase / homoserine dehydrogenase 1: EBN15_07765; bifunctional diaminopimelate decarboxylase / aspartate kinase: EBN15_12530.
2) 4-Phospho-L-aspartate <=> L-Aspartate 4-semialdehyde. L-Aspartate 4-semialdehyde + Orthophosphate + NADP+ <=> 4-Phospho-L-aspartate + NADPH + H+ (R02291, EC 1.2.1.11). Catalysed by aspartate-semialdehyde dehydrogenase: EBN15_08520.
3) L-Aspartate 4-semialdehyde <=> (2S,4S)-4-Hydroxy-2,3,4,5-tetrahydrodipicolinate. L-Aspartate 4-semialdehyde + Pyruvate <=> (2S,4S)-4-Hydroxy-2,3,4,5-tetrahydrodipicolinate + H2O (R10147, EC 4.3.3.7). Catalysed by 4-hydroxy-tetrahydrodipicolinate synthase: EBN15_07570.
4) (2S,4S)-4-Hydroxy-2,3,4,5-tetrahydrodipicolinate <=> 2,3,4,5-Tetrahydrodipicolinate. 2,3,4,5-Tetrahydrodipicolinate + NAD+ + H2O <=> (2S,4S)-4-Hydroxy-2,3,4,5-tetrahydrodipicolinate + NADH + H+ (R04198, EC 1.17.1.8). Catalysed by 4-hydroxy-tetrahydrodipicolinate reductase: EBN15_07945. Alternatively: 2,3,4,5-Tetrahydrodipicolinate + NADP+ + H2O <=> (2S,4S)-4-Hydroxy-2,3,4,5-tetrahydrodipicolinate + NADPH + H+ (R04199, EC 1.17.1.8). Catalysed by 4-hydroxy-tetrahydrodipicolinate reductase: EBN15_07945.
5) 2,3,4,5-Tetrahydrodipicolinate <=> N-Succinyl-2-L-amino-6-oxoheptanedioate. Succinyl-CoA + 2,3,4,5-Tetrahydrodipicolinate + H2O <=> CoA + N-Succinyl-2-L-amino-6-oxoheptanedioate (R04365, EC 2.3.1.117). Catalysed by 2,3,4,5-tetrahydropyridine-2,6-dicarboxylate N-succinyltransferase: dapD (EBN15_06015).
6) N-Succinyl-2-L-amino-6-oxoheptanedioate <=> N-Succinyl-LL-2,6-diaminoheptanedioate. N-Succinyl-LL-2,6-diaminoheptanedioate + 2-Oxoglutarate <=> N-Succinyl-2-L-amino-6-oxoheptanedioate + L-Glutamate (R04475, EC 2.6.1.17). Catalysed by acetylornithine/N-succinyldiaminopimelate aminotransferase: EBN15_15280.
7) N-Succinyl-LL-2,6-diaminoheptanedioate <=> LL-2,6-Diaminoheptanedioate. N-Succinyl-LL-2,6-diaminoheptanedioate + H2O <=> Succinate + LL-2,6-Diaminoheptanedioate (R02734, EC 3.5.1.18). Catalysed by succinyl-diaminopimelate desuccinylase: dapE (EBN15_06025).
8) LL-2,6-Diaminoheptanedioate <=> meso-2,6-Diaminoheptanedioate (R02735, EC 5.1.1.7). Catalysed by diaminopimelate epimerase: EBN15_16235.
9) meso-2,6-Diaminoheptanedioate <=> L-Lysine. meso-2,6-Diaminoheptanedioate <=> L-Lysine + CO2 (R00451, EC 4.1.1.20). Catalysed by bifunctional diaminopimelate decarboxylase / aspartate kinase: EBN15_12530.

Reaction sequence 9:
1) GTP <=> 2,5-Diamino-6-(5-phospho-D-ribosylamino)pyrimidin-4(3H)-one. GTP + 4 H2O <=> Formate + 2,5-Diamino-6-(5-phospho-D-ribosylamino)pyrimidin-4(3H)-one + 2 Orthophosphate (R00425, EC 3.5.4.25). Catalysed by GTP cyclohydrolase II: ribA (EBN15_17840); 3,4-dihydroxy 2-butanone 4-phosphate synthase / GTP cyclohydrolase II: ribB (EBN15_02830).
2) 2,5-Diamino-6-(5-phospho-D-ribosylamino)pyrimidin-4(3H)-one <=> 5-Amino-6-(5'-phosphoribosylamino)uracil. 2,5-Diamino-6-(5-phospho-D-ribosylamino)pyrimidin-4(3H)-one + H2O <=> 5-Amino-6-(5'-phosphoribosylamino)uracil + Ammonia (R03459, EC 3.5.4.26). Catalysed by diaminohydroxyphosphoribosylaminopyrimidine deaminase / 5-amino-6-(5-phosphoribosylamino)uracil reductase: ribD (EBN15_02815).
3) 5-Amino-6-(5'-phosphoribosylamino)uracil <=> 5-Amino-6-(5'-phospho-D-ribitylamino)uracil. 5-Amino-6-(5'-phospho-D-ribitylamino)uracil + NADP+ <=> 5-Amino-6-(5'-phosphoribosylamino)uracil + NADPH + H+ (R03458, EC 1.1.1.193). Catalysed by diaminohydroxyphosphoribosylaminopyrimidine deaminase / 5-amino-6-(5-phosphoribosylamino)uracil reductase: ribD.
4) 5-Amino-6-(5'-phospho-D-ribitylamino)uracil <=> 5-Amino-6-(1-D-ribitylamino)uracil. 5-Amino-6-(5'-phospho-D-ribitylamino)uracil + H2O <=> 5-Amino-6-(1-D-ribitylamino)uracil + Orthophosphate (R07280, EC 3.1.3.104). Catalysed by FMN hydrolase / 5-amino-6-(5-phospho-D-ribitylamino)uracil phosphatase: EBN15_18545.
5) New starting compound: D-Ribulose 5-phosphate <=> L-3,4-Dihydroxybutan-2-one 4-phosphate. D-Ribulose 5-phosphate <=> L-3,4-Dihydroxybutan-2-one 4-phosphate + Formate (R07281, EC 4.1.99.12). Catalysed by 3,4-dihydroxy 2-butanone 4-phosphate synthase / GTP cyclohydrolase II: ribB.
6) 5-Amino-6-(1-D-ribitylamino)uracil + L-3,4-Dihydroxybutan-2-one 4-phosphate <=> 6,7-Dimethyl-8-(D-ribityl)lumazine. 5-Amino-6-(1-D-ribitylamino)uracil + L-3,4-Dihydroxybutan-2-one 4-phosphate <=> 6,7-Dimethyl-8-(D-ribityl)lumazine + 2 H2O + Orthophosphate (R04457, EC 2.5.1.78). Catalysed by 6,7-dimethyl-8-ribityllumazine synthase: EBN15_02835.
7) 6,7-Dimethyl-8-(D-ribityl)lumazine <=> Riboflavin. 2 6,7-Dimethyl-8-(D-ribityl)lumazine <=> Riboflavin + 5-Amino-6-(1-D-ribitylamino)uracil (R00066, EC 2.5.1.9). Catalysed by riboflavin synthase: EBN15_02825.
8) Riboflavin <=> FMN. ATP + Riboflavin <=> ADP + FMN (R00549, EC 2.7.1.26). Catalysed by riboflavin kinase / FMN adenylyltransferase: EBN15_05060.
9) FMN <=> FAD. ATP + FMN <=> Diphosphate + FAD (R00161, EC 2.7.7.2). Catalysed by riboflavin kinase / FMN adenylyltransferase: EBN15_05060.

Reaction sequence 10 (genes listed for only part of it):
1) L-Methionine <=> S-Adenosyl-L-methionine. Orthophosphate + Diphosphate + S-Adenosyl-L-methionine <=> ATP + L-Methionine + H2O (R00177, EC 2.5.1.6). Catalysed by S-adenosylmethionine synthetase: EBN15_03115.
2) S-Adenosyl-L-methionine <=> S-Adenosylmethioninamine. S-Adenosyl-L-methionine + H+ <=> S-Adenosylmethioninamine + CO2 (R00178, EC 4.1.1.50). Catalysed by S-adenosylmethionine decarboxylase: speD (EBN15_16840).
3) S-Adenosylmethioninamine <=> 5'-Methylthioadenosine. S-Adenosylmethioninamine + Putrescine <=> 5'-Methylthioadenosine + Spermidine (R01920, EC 2.5.1.16). Catalysed by spermidine synthase: EBN15_18425.
4) 5'-Methylthioadenosine <=> 5-Methylthio-D-ribose. Reaction R01401.
5) 5-Methylthio-D-ribose <=> S-Methyl-5-thio-D-ribose 1-phosphate. Reaction R04143.
* Alternative to steps 4-5: 5'-Methylthioadenosine <=> S-Methyl-5-thio-D-ribose 1-phosphate. 5'-Methylthioadenosine + Orthophosphate <=> Adenine + S-Methyl-5-thio-D-ribose 1-phosphate (R01402, EC 2.4.2.28). Catalysed by purine-nucleoside/S-methyl-5'-thioadenosine phosphorylase / adenosine deaminase: pgeF (EBN15_14150).
6) S-Methyl-5-thio-D-ribose 1-phosphate <=> S-Methyl-5-thio-D-ribulose 1-phosphate (R04420, EC 5.3.1.23). Catalysed by methylthioribose-1-phosphate isomerase: mtnA (EBN15_06920).
7) S-Methyl-5-thio-D-ribulose 1-phosphate <=> 2,3-Diketo-5-methylthiopentyl-1-phosphate. S-Methyl-5-thio-D-ribulose 1-phosphate <=> 2,3-Diketo-5-methylthiopentyl-1-phosphate + H2O (R07392, EC 4.2.1.109). Catalysed by methylthioribulose-1-phosphate dehydratase: EBN15_07865.
8) 2,3-Diketo-5-methylthiopentyl-1-phosphate <=> 2-Hydroxy-3-keto-5-methylthiopentenyl-1-phosphate. Reaction R07393.
9) 2-Hydroxy-3-keto-5-methylthiopentenyl-1-phosphate <=> 1,2-Dihydroxy-5-(methylthio)pent-1-en-3-one. Reaction R07394.
* Alternative to steps 8-9: 2,3-Diketo-5-methylthiopentyl-1-phosphate <=> 1,2-Dihydroxy-5-(methylthio)pent-1-en-3-one. 2,3-Diketo-5-methylthiopentyl-1-phosphate + H2O <=> 1,2-Dihydroxy-5-(methylthio)pent-1-en-3-one + Orthophosphate (R07395, EC 3.1.3.77). Catalysed by enolase-phosphatase E1: mtnC (EBN15_07855).
10) 1,2-Dihydroxy-5-(methylthio)pent-1-en-3-one <=> 4-Methylthio-2-oxobutanoic acid. 1,2-Dihydroxy-5-(methylthio)pent-1-en-3-one + Oxygen <=> 4-Methylthio-2-oxobutanoic acid + Formate (R07364, EC 1.13.11.54). Catalysed by 1,2-dihydroxy-3-keto-5-methylthiopentene dioxygenase: EBN15_07860.
11) 4-Methylthio-2-oxobutanoic acid <=> L-Methionine. 4-Methylthio-2-oxobutanoic acid + L-Glutamate <=> L-Methionine + 2-Oxoglutarate (R07396, EC 2.6.1.57). Catalysed by aromatic-amino-acid transaminase: EBN15_00995.

Reaction sequence 11:
1) L-Leucine <=> 4-Methyl-2-oxopentanoate. L-Leucine + 2-Oxoglutarate <=> 4-Methyl-2-oxopentanoate + L-Glutamate (R01090, EC 2.6.1.42). Catalysed by branched-chain amino acid aminotransferase: EBN15_03565.
2) 4-Methyl-2-oxopentanoate + Enzyme N6-(lipoyl)lysine => [Dihydrolipoyllysine-residue (2-methylpropanoyl)transferase] S-(3-methylbutanoyl)dihydrolipoyllysine. 4-Methyl-2-oxopentanoate + Thiamin diphosphate <=> 3-Methyl-1-hydroxybutyl-ThPP + CO2 (R07601, EC 1.2.4.4). Catalysed by 2-oxoisovalerate dehydrogenase E1 component subunit alpha: pdhA (EBN15_02095); 2-oxoisovalerate dehydrogenase E1 component subunit beta: EBN15_02090. Then: 3-Methyl-1-hydroxybutyl-ThPP + Enzyme N6-(lipoyl)lysine <=> [Dihydrolipoyllysine-residue (2-methylpropanoyl)transferase] S-(3-methylbutanoyl)dihydrolipoyllysine + Thiamin diphosphate (R07602, EC 1.2.4.4). Catalysed by 2-oxoisovalerate dehydrogenase E1 component subunit alpha: pdhA; 2-oxoisovalerate dehydrogenase E1 component subunit beta: EBN15_02090.
3) [Dihydrolipoyllysine-residue (2-methylpropanoyl)transferase] S-(3-methylbutanoyl)dihydrolipoyllysine <=> 3-Methylbutanoyl-CoA + Enzyme N6-(dihydrolipoyl)lysine. 3-Methylbutanoyl-CoA + Enzyme N6-(dihydrolipoyl)lysine <=> CoA + [Dihydrolipoyllysine-residue (2-methylpropanoyl)transferase] S-(3-methylbutanoyl)dihydrolipoyllysine (R04097, EC 2.3.1.168). Catalysed by 2-oxoisovalerate dehydrogenase E2 component (dihydrolipoyl transacylase): EBN15_02080.
4) Enzyme N6-(dihydrolipoyl)lysine <=> Enzyme N6-(lipoyl)lysine. Reaction R07618 (lpdA), as in step 6 of reaction sequence 3.
5) From the product of step 3: 3-Methylbutanoyl-CoA <=> 3-Methylcrotonyl-CoA. 3-Methylbutanoyl-CoA + FAD <=> 3-Methylcrotonyl-CoA + FADH2 (R04095, EC 1.3.8.4). Catalysed by isovaleryl-CoA dehydrogenase: EBN15_01430.
6) 3-Methylcrotonyl-CoA <=> 3-Methylglutaconyl-CoA. ATP + 3-Methylcrotonyl-CoA + HCO3- <=> ADP + Orthophosphate + 3-Methylglutaconyl-CoA (R04138, EC 6.4.1.4). Catalysed by 3-methylcrotonyl-CoA carboxylase alpha subunit: EBN15_01420; 3-methylcrotonyl-CoA carboxylase beta subunit: EBN15_01425.
7) 3-Methylglutaconyl-CoA <=> (S)-3-Hydroxy-3-methylglutaryl-CoA. (S)-3-Hydroxy-3-methylglutaryl-CoA <=> 3-Methylglutaconyl-CoA + H2O (R02085, EC 4.2.1.18). Catalysed by methylglutaconyl-CoA hydratase: EBN15_07920.
8) (S)-3-Hydroxy-3-methylglutaryl-CoA <=> Acetoacetate. (S)-3-Hydroxy-3-methylglutaryl-CoA <=> Acetyl-CoA + Acetoacetate (R01360, EC 4.1.3.4). Catalysed by hydroxymethylglutaryl-CoA lyase: EBN15_07915.

Reaction sequence 12 (genes listed for only part of it):
1) L-Glutamate <=> L-Glutamyl-tRNA(Glu). tRNA(Glu) + L-Glutamate + ATP <=> L-Glutamyl-tRNA(Glu) + Diphosphate + AMP (R05578, EC 6.1.1.17). Catalysed by glutamyl-tRNA synthetase: EBN15_12165.
2) L-Glutamyl-tRNA(Glu) <=> (S)-4-Amino-5-oxopentanoate. L-Glutamyl-tRNA(Glu) + NADPH + H+ <=> (S)-4-Amino-5-oxopentanoate + tRNA(Glu) + NADP+ (R04109, EC 1.2.1.70). Catalysed by glutamyl-tRNA reductase: EBN15_03645.
3) (S)-4-Amino-5-oxopentanoate <=> 5-Aminolevulinate. 5-Aminolevulinate <=> (S)-4-Amino-5-oxopentanoate (R02272, EC 5.4.3.8). Catalysed by glutamate-1-semialdehyde 2,1-aminomutase: hemL (EBN15_15270).
4) 5-Aminolevulinate <=> Porphobilinogen. 2 5-Aminolevulinate <=> Porphobilinogen + 2 H2O (R00036, EC 4.2.1.24). Catalysed by porphobilinogen synthase: hemB (EBN15_18800).
5) Porphobilinogen <=> Hydroxymethylbilane. 4 Porphobilinogen + H2O <=> Hydroxymethylbilane + 4 Ammonia (R00084, EC 2.5.1.61). Catalysed by hydroxymethylbilane synthase: EBN15_16285.
6) Hydroxymethylbilane <=> Uroporphyrinogen III. Hydroxymethylbilane <=> Uroporphyrinogen III + H2O (R03165, EC 4.2.1.75). Catalysed by uroporphyrinogen-III synthase: EBN15_19170.
7) Uroporphyrinogen III <=> Coproporphyrinogen III. Uroporphyrinogen III <=> Coproporphyrinogen III + 4 CO2 (R03197, EC 4.1.1.37). Catalysed by uroporphyrinogen decarboxylase: EBN15_13095.
8) Coproporphyrinogen III <=> Protoporphyrinogen IX. Coproporphyrinogen III + Oxygen <=> Protoporphyrinogen IX + 2 CO2 + 2 H2O (R03220, EC 1.3.3.3). Catalysed by coproporphyrinogen III oxidase: EBN15_01205.
9) Protoporphyrinogen IX <=> Protoporphyrin. Reaction R03222 or R09489 or R12605.
10) Protoporphyrin <=> Heme. Protoporphyrin + Fe2+ <=> Heme + 2 H+ (R00310, EC 4.98.1.1). Catalysed by protoporphyrin/coproporphyrin ferrochelatase: EBN15_19565.

Reaction sequence 13:
1) ADP <=> dADP. dADP + Thioredoxin disulfide + H2O <=> Thioredoxin + ADP (R02017, EC 1.17.4.1). Catalysed by ribonucleoside-diphosphate reductase alpha chain: EBN15_18970; ribonucleoside-diphosphate reductase beta chain: EBN15_18965.
2) dADP <=> dATP. ATP + dADP <=> ADP + dATP (R01137, EC 2.7.4.6). Catalysed by nucleoside-diphosphate kinase: EBN15_11450.
3) New starting compound: GDP <=> dGDP. dGDP + Thioredoxin disulfide + H2O <=> GDP + Thioredoxin (R02019, EC 1.17.4.1). Catalysed by ribonucleoside-diphosphate reductase alpha chain: EBN15_18970; ribonucleoside-diphosphate reductase beta chain: EBN15_18965.
4) dGDP <=> dGTP. ATP + dGDP <=> ADP + dGTP (R01857, EC 2.7.4.6). Catalysed by nucleoside-diphosphate kinase: EBN15_11450.
5) New starting compound: CDP <=> dCDP. dCDP + Thioredoxin disulfide + H2O <=> Thioredoxin + CDP (R02024, EC 1.17.4.1). Catalysed by ribonucleoside-diphosphate reductase alpha chain: EBN15_18970; ribonucleoside-diphosphate reductase beta chain: EBN15_18965.
6) dCDP <=> dCTP. ATP + dCDP <=> ADP + dCTP (R02326, EC 2.7.4.6). Catalysed by nucleoside-diphosphate kinase: EBN15_11450.
7) New starting compound: UDP <=> dUDP. dUDP + Thioredoxin disulfide + H2O <=> Thioredoxin + UDP (R02018, EC 1.17.4.1). Catalysed by ribonucleoside-diphosphate reductase alpha chain: EBN15_18970; ribonucleoside-diphosphate reductase beta chain: EBN15_18965.
8) dUDP <=> dUTP. ATP + dUDP <=> ADP + dUTP (R02331, EC 2.7.4.6). Catalysed by nucleoside-diphosphate kinase: EBN15_11450.

Reaction sequence 14:
1) L-Glutamyl-tRNA(Glu) <=> (S)-4-Amino-5-oxopentanoate. Reaction R04109 (EBN15_03645), as in step 2 of reaction sequence 12.
2) (S)-4-Amino-5-oxopentanoate <=> 5-Aminolevulinate. Reaction R02272 (hemL), as in step 3 of reaction sequence 12.
3) 5-Aminolevulinate <=> Porphobilinogen. Reaction R00036 (hemB), as in step 4 of reaction sequence 12.
4) Porphobilinogen <=> Hydroxymethylbilane. Reaction R00084 (EBN15_16285), as in step 5 of reaction sequence 12.
5) Hydroxymethylbilane <=> Uroporphyrinogen III. Reaction R03165 (EBN15_19170), as in step 6 of reaction sequence 12.
6) Uroporphyrinogen III <=> Precorrin 2. 2 S-Adenosyl-L-methionine + Uroporphyrinogen III <=> 2 S-Adenosyl-L-homocysteine + Precorrin 2 (R03194, EC 2.1.1.107). Catalysed by uroporphyrin-III C-methyltransferase / precorrin-2 dehydrogenase / sirohydrochlorin ferrochelatase: cobA (EBN15_14765); uroporphyrin-III C-methyltransferase: EBN15_19175.
7) Precorrin 2 <=> Sirohydrochlorin. Precorrin 2 + NAD+ <=> Sirohydrochlorin + NADH + H+ (R03947, EC 1.3.1.76). Catalysed by uroporphyrin-III C-methyltransferase / precorrin-2 dehydrogenase / sirohydrochlorin ferrochelatase: cobA; precorrin-2 dehydrogenase: EBN15_11390.
8) Sirohydrochlorin <=> Siroheme. Siroheme + 2 H+ <=> Fe2+ + Sirohydrochlorin (R02864, EC 4.99.1.4). Catalysed by uroporphyrin-III C-methyltransferase / precorrin-2 dehydrogenase / sirohydrochlorin ferrochelatase: cobA.

Reaction sequence 15:
1) L-Glutamate <=> N-Acetyl-L-glutamate. Acetyl-CoA + L-Glutamate <=> CoA + N-Acetyl-L-glutamate (R00259, EC 2.3.1.1). Catalysed by bifunctional N-acetylglutamate synthase/kinase: EBN15_10565.
2) N-Acetyl-L-glutamate <=> N-Acetyl-L-glutamate 5-phosphate. ATP + N-Acetyl-L-glutamate <=> ADP + N-Acetyl-L-glutamate 5-phosphate (R02649, EC 2.7.2.8). Catalysed by bifunctional N-acetylglutamate synthase/kinase: EBN15_10565.
3) N-Acetyl-L-glutamate 5-phosphate <=> N-Acetyl-L-glutamate 5-semialdehyde. N-Acetyl-L-glutamate 5-semialdehyde + Orthophosphate + NADP+ <=> N-Acetyl-L-glutamate 5-phosphate + NADPH + H+ (R03443, EC 1.2.1.38). Catalysed by N-acetyl-gamma-glutamyl-phosphate reductase: EBN15_10575.
4) N-Acetyl-L-glutamate 5-semialdehyde <=> N-Acetylornithine. N-Acetylornithine + 2-Oxoglutarate <=> N-Acetyl-L-glutamate 5-semialdehyde + L-Glutamate (R02283, EC 2.6.1.11). Catalysed by acetylornithine/N-succinyldiaminopimelate aminotransferase: EBN15_15280.
5) N-Acetylornithine + Carbamoyl phosphate <=> N-Acetyl-L-citrulline. Carbamoyl phosphate + N-Acetylornithine <=> Orthophosphate + N-Acetyl-L-citrulline (R07245, EC 2.1.3.9). Catalysed by N-acetylornithine carbamoyltransferase: EBN15_10550.
6) N-Acetyl-L-citrulline <=> L-Citrulline. N-Acetyl-L-citrulline + H2O <=> Acetate + L-Citrulline (R09107, EC 3.5.1.16). Catalysed by acetylornithine deacetylase: EBN15_10560.
7) L-Citrulline + L-Aspartate <=> N-(L-Arginino)succinate. ATP + L-Citrulline + L-Aspartate <=> AMP + Diphosphate + N-(L-Arginino)succinate (R01954, EC 6.3.4.5). Catalysed by argininosuccinate synthase: EBN15_10555.
8) N-(L-Arginino)succinate <=> L-Arginine + Fumarate. N-(L-Arginino)succinate <=> Fumarate + L-Arginine (R01086, EC 4.3.2.1). Catalysed by argininosuccinate lyase: EBN15_10580.

Reaction sequence 16:
1) GTP <=> Formamidopyrimidine nucleoside triphosphate. Reaction R00428 (folE, EBN15_10095), as in step 1 of reaction sequence 4.
2) Formamidopyrimidine nucleoside triphosphate <=> 2,5-Diaminopyrimidine nucleoside triphosphate. Reaction R05046 (folE, EBN15_10095), as in step 2 of reaction sequence 4.
3) 2,5-Diaminopyrimidine nucleoside triphosphate <=> 2,5-Diamino-6-(5'-triphosphoryl-3',4'-trihydroxy-2'-oxopentyl)-amino-4-oxopyrimidine. Reaction R05048 (folE, EBN15_10095), as in step 3 of reaction sequence 4.
4) 2,5-Diamino-6-(5'-triphosphoryl-3',4'-trihydroxy-2'-oxopentyl)-amino-4-oxopyrimidine <=> 7,8-Dihydroneopterin 3'-triphosphate. Reaction R04639 (folE, EBN15_10095), as in step 4 of reaction sequence 4.
5) 7,8-Dihydroneopterin 3'-triphosphate <=> 6-Carboxy-5,6,7,8-tetrahydropterin. 7,8-Dihydroneopterin 3'-triphosphate + H2O <=> 6-Carboxy-5,6,7,8-tetrahydropterin + Acetaldehyde + Triphosphate (R09959, EC 4.1.2.50). Catalysed by 6-pyruvoyltetrahydropterin/6-carboxytetrahydropterin synthase: queD (EBN15_02320).
6) 6-Carboxy-5,6,7,8-tetrahydropterin <=> 7-Carboxy-7-carbaguanine. 6-Carboxy-5,6,7,8-tetrahydropterin <=> 7-Carboxy-7-carbaguanine + Ammonia (R10002, EC 4.3.99.3). Catalysed by 7-carboxy-7-deazaguanine synthase: queE (EBN15_13750).
7) 7-Carboxy-7-carbaguanine <=> 7-Cyano-7-carbaguanine. 2 ATP + Ammonia + 7-Carboxy-7-carbaguanine <=> 2 AMP + 2 Diphosphate + 7-Cyano-7-carbaguanine (R09978, EC 6.3.4.20). Catalysed by 7-cyano-7-deazaguanine synthase: queC (EBN15_13740), EBN15_16085.
8) 7-Cyano-7-carbaguanine <=> 7-Aminomethyl-7-carbaguanine. 7-Aminomethyl-7-carbaguanine + 2 NADP+ <=> 7-Cyano-7-carbaguanine + 2 NADPH + 2 H+ (R07605, EC 1.7.1.13). Catalysed by 7-cyano-7-deazaguanine reductase: queF (EBN15_18030).

Reaction sequence 17:
1) Oxaloacetate + Propanoyl-CoA <=> 2-Methylcitrate. 2-Methylcitrate + CoA <=> Propanoyl-CoA + Oxaloacetate + H2O (R00931, EC 2.3.3.5). Catalysed by 2-methylcitrate synthase: EBN15_04535.
2) 2-Methylcitrate <=> 2-Methyl-trans-aconitate. 2-Methylcitrate <=> 2-Methyl-trans-aconitate + H2O (R11263, EC 4.2.1.117). Catalysed by 2-methylcitrate dehydratase (2-methyl-trans-aconitate forming): acnD (EBN15_04540).
3) 2-Methyl-trans-aconitate <=> (Z)-But-2-ene-1,2,3-tricarboxylate (R11264, EC 5.3.3.-). Catalysed by 2-methylaconitate isomerase: prpF (EBN15_04555).
4) (Z)-But-2-ene-1,2,3-tricarboxylate <=> (2S,3R)-3-Hydroxybutane-1,2,3-tricarboxylate. (2S,3R)-3-Hydroxybutane-1,2,3-tricarboxylate <=> (Z)-But-2-ene-1,2,3-tricarboxylate + H2O (R04425, EC 4.2.1.99). Catalysed by aconitate hydratase 2 / 2-methylisocitrate dehydratase: acnB; aconitate hydratase A / 2-methylisocitrate dehydratase: acnA.
5) (2S,3R)-3-Hydroxybutane-1,2,3-tricarboxylate <=> Succinate. (2S,3R)-3-Hydroxybutane-1,2,3-tricarboxylate <=> Pyruvate + Succinate (R00409, EC 4.1.3.30). Catalysed by isocitrate/methylisocitrate lyase: aceA (EBN15_01380); methylisocitrate lyase: EBN15_04530.
6) Succinate <=> Fumarate. Reaction R02164 (EBN15_11135, EBN15_11140, sdhC, sdhD), as in step 8 of reaction sequence 3.
7) Fumarate <=> (S)-Malate. Reaction R01082 (EBN15_06155, EBN15_06500), as in step 9 of reaction sequence 3.
8) (S)-Malate <=> Oxaloacetate. Reaction R00342 (EBN15_03950), as in step 10 of reaction sequence 3.

Reaction sequence 18:
1) Phosphoenolpyruvate + D-Erythrose 4-phosphate <=> 2-Dehydro-3-deoxy-D-arabino-heptonate 7-phosphate. Phosphoenolpyruvate + D-Erythrose 4-phosphate + H2O <=> 2-Dehydro-3-deoxy-D-arabino-heptonate 7-phosphate + Orthophosphate (R01826, EC 2.5.1.54). Catalysed by 3-deoxy-7-phosphoheptulonate synthase: EBN15_03920, EBN15_16570.
2) 2-Dehydro-3-deoxy-D-arabino-heptonate 7-phosphate <=> 3-Dehydroquinate. 2-Dehydro-3-deoxy-D-arabino-heptonate 7-phosphate <=> 3-Dehydroquinate + Orthophosphate (R03083, EC 4.2.3.4). Catalysed by 3-dehydroquinate synthase: EBN15_13075.
3) 3-Dehydroquinate <=> 3-Dehydroshikimate. 3-Dehydroquinate <=> 3-Dehydroshikimate + H2O (R03084, EC 4.2.1.10). Catalysed by 3-dehydroquinate dehydratase I: EBN15_00580; 3-dehydroquinate dehydratase II: aroQ (EBN15_16625).
4) 3-Dehydroshikimate <=> Shikimate. Shikimate + NADP+ <=> 3-Dehydroshikimate + NADPH + H+ (R02413, EC 1.1.1.25). Catalysed by shikimate dehydrogenase: EBN15_18780.
5) Shikimate <=> Shikimate 3-phosphate. ATP + Shikimate <=> ADP + Shikimate 3-phosphate (R02412, EC 2.7.1.71). Catalysed by shikimate kinase: EBN15_13070.
6) Shikimate 3-phosphate <=> 5-O-(1-Carboxyvinyl)-3-phosphoshikimate. Phosphoenolpyruvate + Shikimate 3-phosphate <=> Orthophosphate + 5-O-(1-Carboxyvinyl)-3-phosphoshikimate (R03460, EC 2.5.1.19). Catalysed by 3-phosphoshikimate 1-carboxyvinyltransferase: aroA (EBN15_07010).
7) 5-O-(1-Carboxyvinyl)-3-phosphoshikimate <=> Chorismate. 5-O-(1-Carboxyvinyl)-3-phosphoshikimate <=> Chorismate + Orthophosphate (R01714, EC 4.2.3.5). Catalysed by chorismate synthase: EBN15_08510.

Reaction sequence 19:
1) Chorismate <=> Anthranilate. Chorismate + Ammonia <=> Anthranilate + Pyruvate + H2O (R00985, EC 4.1.3.27). Catalysed by anthranilate synthase component I: EBN15_02215; anthranilate synthase component II: EBN15_16870. Alternatively: Chorismate + L-Glutamine <=> Anthranilate + Pyruvate + L-Glutamate (R00986, EC 4.1.3.27). Catalysed by anthranilate synthase component I: EBN15_02215; anthranilate synthase component II: EBN15_16870.
2) Anthranilate <=> N-(5-Phospho-D-ribosyl)anthranilate. N-(5-Phospho-D-ribosyl)anthranilate + Diphosphate <=> Anthranilate + 5-Phospho-alpha-D-ribose 1-diphosphate (R01073, EC 2.4.2.18). Catalysed by anthranilate phosphoribosyltransferase: trpD (EBN15_16860).
3) N-(5-Phospho-D-ribosyl)anthranilate <=> 1-(2-Carboxyphenylamino)-1-deoxy-D-ribulose 5-phosphate (R03509, EC 5.3.1.24). Catalysed by phosphoribosylanthranilate isomerase: EBN15_08540.
4) 1-(2-Carboxyphenylamino)-1-deoxy-D-ribulose 5-phosphate <=> Indoleglycerol phosphate. 1-(2-Carboxyphenylamino)-1-deoxy-D-ribulose 5-phosphate <=> Indoleglycerol phosphate + CO2 + H2O (R03508, EC 4.1.1.48). Catalysed by indole-3-glycerol phosphate synthase: trpC (EBN15_16855).
5) Indoleglycerol phosphate <=> L-Tryptophan. L-Serine + Indoleglycerol phosphate <=> L-Tryptophan + D-Glyceraldehyde 3-phosphate + H2O (R02722, EC 4.2.1.20). Catalysed by tryptophan synthase alpha chain: EBN15_08555; tryptophan synthase beta chain: trpB (EBN15_08550).

Reaction sequence 20:
1) Acetyl-CoA + Oxaloacetate <=> Citrate. Reaction R00351 (EBN15_15035, EBN15_04535), as in step 1 of reaction sequence 3.
2) Citrate <=> cis-Aconitate. Reaction R01325 (acnB, acnA), as in step 2 of reaction sequence 3.

This pathway is Metabolic pathways - Xanthomonas cucurbitae.
KEGG pathway xcz01100
